A KEGG organism pathway
Organism: Pampinifervens diazotrophicum (Prokaryotes > Bacteria > Aquificota > Pampinifervens)
Genes are placed on KEGG's reference pathway by orthology. The organism may not use every step.
Only part of this genome's gene assignments is listed here.

## Reaction sequence 1 (genes listed for only part of it)
1) D-Ribulose 5-phosphate => D-Arabinose 5-phosphate. Reaction R01530.
2) D-Arabinose 5-phosphate => 3-Deoxy-D-manno-octulosonate 8-phosphate. 3-Deoxy-D-manno-octulosonate 8-phosphate + Orthophosphate <=> Phosphoenolpyruvate + D-Arabinose 5-phosphate + H2O (R03254, EC 2.5.1.55). Catalysed by 2-dehydro-3-deoxyphosphooctonate aldolase (KDO 8-P synthase): kdsA (IAE16_06135).
3) 3-Deoxy-D-manno-octulosonate 8-phosphate => 3-Deoxy-D-manno-octulosonate. Reaction R03350.
4) 3-Deoxy-D-manno-octulosonate => CMP-3-deoxy-D-manno-octulosonate. CTP + 3-Deoxy-D-manno-octulosonate <=> Diphosphate + CMP-3-deoxy-D-manno-octulosonate (R03351, EC 2.7.7.38). Catalysed by 3-deoxy-manno-octulosonate cytidylyltransferase (CMP-KDO synthetase): kdsB (IAE16_04260).

## Reaction sequence 2
1) UDP-glucose <=> UDP-alpha-D-galactose (R00291, EC 5.1.3.2). Catalysed by UDP-glucose 4-epimerase: galE (IAE16_01830).
2) UDP-alpha-D-galactose <=> UDP-alpha-D-galactofuranose (R00505, EC 5.4.99.9). Catalysed by UDP-galactopyranose mutase: IAE16_07860.

## Reaction sequence 3 (genes listed for only part of it)
1) D-Fructose 6-phosphate => D-Glucosamine 6-phosphate. L-Glutamine + D-Fructose 6-phosphate <=> L-Glutamate + D-Glucosamine 6-phosphate (R00768, EC 2.6.1.16). Catalysed by glutamine---fructose-6-phosphate transaminase (isomerizing): glmS (IAE16_02865).
2) D-Glucosamine 6-phosphate => alpha-D-Glucosamine 1-phosphate. Reaction R02060.
3) alpha-D-Glucosamine 1-phosphate => N-Acetyl-alpha-D-glucosamine 1-phosphate. Acetyl-CoA + alpha-D-Glucosamine 1-phosphate <=> CoA + N-Acetyl-alpha-D-glucosamine 1-phosphate (R05332, EC 2.3.1.157). Catalysed by bifunctional UDP-N-acetylglucosamine pyrophosphorylase / glucosamine-1-phosphate N-acetyltransferase: glmU (IAE16_08990).
4) N-Acetyl-alpha-D-glucosamine 1-phosphate => UDP-N-acetyl-alpha-D-glucosamine. UTP + N-Acetyl-alpha-D-glucosamine 1-phosphate <=> Diphosphate + UDP-N-acetyl-alpha-D-glucosamine (R00416, EC 2.7.7.23). Catalysed by bifunctional UDP-N-acetylglucosamine pyrophosphorylase / glucosamine-1-phosphate N-acetyltransferase: glmU.
5) UDP-N-acetyl-alpha-D-glucosamine => UDP-N-acetyl-3-(1-carboxyvinyl)-D-glucosamine. Phosphoenolpyruvate + UDP-N-acetyl-alpha-D-glucosamine <=> UDP-N-acetyl-3-(1-carboxyvinyl)-D-glucosamine + Orthophosphate (R00660, EC 2.5.1.7). Catalysed by UDP-N-acetylglucosamine 1-carboxyvinyltransferase: murA (IAE16_08810).
6) UDP-N-acetyl-3-(1-carboxyvinyl)-D-glucosamine => UDP-N-acetylmuramate. Reaction R03191 or R03192.

## Reaction sequence 4 (genes listed for only part of it)
1) Sedoheptulose 7-phosphate <=> D-glycero-beta-D-manno-Heptose 7-phosphate (R05645, EC 5.3.1.28). Catalysed by D-sedoheptulose 7-phosphate isomerase: IAE16_04050.
2) D-glycero-beta-D-manno-Heptose 7-phosphate => D-glycero-beta-D-manno-Heptose 1,7-bisphosphate. Reaction R05646.
3) D-glycero-beta-D-manno-Heptose 1,7-bisphosphate => D-glycero-beta-D-manno-Heptose 1-phosphate. Reaction R05647.
4) D-glycero-beta-D-manno-Heptose 1-phosphate => ADP-D-glycero-beta-D-manno-heptose. ATP + D-glycero-beta-D-manno-Heptose 1-phosphate <=> Diphosphate + ADP-D-glycero-beta-D-manno-heptose (R05644, EC 2.7.7.70). Catalysed by D-glycero-beta-D-manno-heptose 1-phosphate adenylyltransferase: rfaE2 (IAE16_03915).
5) ADP-D-glycero-beta-D-manno-heptose <=> ADP-L-glycero-beta-D-manno-heptose (R05176, EC 5.1.3.20). Catalysed by ADP-L-glycero-D-manno-heptose 6-epimerase: rfaD (IAE16_03550).

## Reaction sequence 5 (genes listed for only part of it)
1) UDP-N-acetyl-alpha-D-glucosamine => UDP-2-acetamido-2,6-dideoxy-beta-L-arabino-hexos-4-ulose. UDP-N-acetyl-alpha-D-glucosamine <=> UDP-2-acetamido-2,6-dideoxy-beta-L-arabino-hexos-4-ulose + H2O (R09697, EC 4.2.1.115). Catalysed by UDP-N-acetylglucosamine 4,6-dehydratase: pseB (IAE16_01510).
2) UDP-2-acetamido-2,6-dideoxy-beta-L-arabino-hexos-4-ulose => UDP-4-amino-4,6-dideoxy-N-acetyl-beta-L-altrosamine. Reaction R09825.
3) UDP-4-amino-4,6-dideoxy-N-acetyl-beta-L-altrosamine => UDP-2,4-bis(acetamido)-2,4,6-trideoxy-beta-L-altropyranose. UDP-4-amino-4,6-dideoxy-N-acetyl-beta-L-altrosamine + Acetyl-CoA <=> UDP-2,4-bis(acetamido)-2,4,6-trideoxy-beta-L-altropyranose + CoA (R09842, EC 2.3.1.202). Catalysed by UDP-4-amino-4,6-dideoxy-N-acetyl-beta-L-altrosamine N-acetyltransferase: pseH (IAE16_01435).
4) UDP-2,4-bis(acetamido)-2,4,6-trideoxy-beta-L-altropyranose => 2,4-Bis(acetamido)-2,4,6-trideoxy-beta-L-altropyranose. Reaction R09834.
5) 2,4-Bis(acetamido)-2,4,6-trideoxy-beta-L-altropyranose => Pseudaminic acid. 2,4-Bis(acetamido)-2,4,6-trideoxy-beta-L-altropyranose + Phosphoenolpyruvate + H2O <=> Pseudaminic acid + Orthophosphate (R09841, EC 2.5.1.97). Catalysed by pseudaminic acid synthase: pseI (IAE16_01515).
6) Pseudaminic acid => CMP-pseudaminic acid. Reaction R09843.

## Further reactions
- D-Fructose 6-phosphate <=> D-Mannose 6-phosphate. D-Mannose 6-phosphate <=> D-Fructose 6-phosphate (R00772, EC 5.3.1.8). Catalysed by glucose/mannose-6-phosphate isomerase: IAE16_02910.
- Sedoheptulose 7-phosphate <=> D-glycero-alpha-D-manno-Heptose 7-phosphate (R09769, EC 5.3.1.28). Catalysed by D-sedoheptulose 7-phosphate isomerase: IAE16_04050.
- D-Glucose 1-phosphate => UDP-glucose. UTP + D-Glucose 1-phosphate <=> Diphosphate + UDP-glucose (R00289, EC 2.7.7.9). Catalysed by UTP--glucose-1-phosphate uridylyltransferase: galU (IAE16_06330).
- alpha-D-Glucose 6-phosphate <=> D-Fructose 6-phosphate (R13199, EC 5.3.1.9). Catalysed by glucose/mannose-6-phosphate isomerase: IAE16_02910.

The pathway described above: Biosynthesis of nucleotide sugars - Pampinifervens diazotrophicum
KEGG pathway pdiz01250
Class: Pathway map

## Modules complete in this genome
- CMP-KDO biosynthesis, ribulose-5P => CMP-KDO (M00063)
- UDP-Galf biosynthesis, UDP-Glc => UDP-Galf (M01004)
